Path2Models BMID000000142468: Lysine degradation
Organism: Escherichia coli P12b
6 reactions and 14 genes.
The model assigns no subsystems; reactions are grouped by the KEGG pathway of their KEGG reaction, so a group may be only a fragment of its pathway. Arrows are two-way because the pipeline did not curate directions.

- H(+) + NADH(2-) + acetoacetyl-CoA(4-) ⇌ (S)-3-hydroxybutanoyl-CoA(4-) + NAD(+) in the intracellular. (S)-3-Hydroxybutanoyl-CoA:NAD+ oxidoreductase (EC 1.1.1.157, 1.1.1.211, 1.1.1.35), encoded by P12B_c2434 or P12B_c3968 or P12B_c1731.
- H2O + crotonoyl-CoA(4-) ⇌ (S)-3-hydroxybutanoyl-CoA(4-) in the intracellular. (S)-3-Hydroxybutanoyl-CoA hydro-lyase (EC 4.2.1.-, 4.2.1.116, 4.2.1.17, 4.2.1.55), encoded by P12B_c1733 or P12B_c2434 or P12B_c3968 or MetaCyc_GI9X_1767_MONOMER or MetaCyc_GI9X_1768_MONOMER or MetaCyc_GI9X_1774_MONOMER or MetaCyc_GI9X_4408_MONOMER.
- CoA + acetoacetyl-CoA(4-) ⇌ 2 acetyl-CoA(4-) in the intracellular. Acetyl-CoA:acetyl-CoA C-acetyltransferase (EC 2.3.1.16, 2.3.1.9), encoded by P12B_c2317 or P12B_c2936.
- 2 H(+) + 2-oxoadipate(2-) + Enzyme N6-(lipoyl)lysine ⇌ CO(2) + [Dihydrolipoyllysine-residue succinyltransferase] S-glutaryldihydrolipoyllysine in the intracellular. 2-Oxoadipate:lipoamde 2-oxidoreductase(decarboxylating and acceptor-succinylating) (EC 1.2.4.2), encoded by P12B_c0696.
- dihydrolipoylprotein + glutaryl-CoA(5-) ⇌ CoA + [Dihydrolipoyllysine-residue succinyltransferase] S-glutaryldihydrolipoyllysine in the intracellular. Glutaryl-CoA:dihydrolipoamide S-succinyltransferase (EC 2.3.1.61), encoded by P12B_c0697.
- H(+) + L-lysinium(1+) ⇌ CO(2) + cadaverine in the intracellular. L-lysine carboxy-lyase (cadaverine-forming) (EC 4.1.1.18), encoded by MetaCyc_GI9X_174_MONOMER or MetaCyc_GI9X_4327_MONOMER.

Genes: P12B_c2434, P12B_c3968, P12B_c1731, P12B_c1733, MetaCyc_GI9X_1767_MONOMER, MetaCyc_GI9X_1768_MONOMER, MetaCyc_GI9X_1774_MONOMER, MetaCyc_GI9X_4408_MONOMER, P12B_c2317, P12B_c2936, P12B_c0696, P12B_c0697, MetaCyc_GI9X_174_MONOMER, MetaCyc_GI9X_4327_MONOMER